Ubiquinone and other terpenoid-quinone biosynthesis in Bacteroidales bacterium UBA5918
Subsystem of 1950664.0 (lanl/friendlyNets), a genome-scale metabolic model of Bacteroidales bacterium UBA5918. It holds 12 reactions and 7 genes.
The model file names no subsystems; reactions are grouped by the subsystem or pathway that their identifiers have in BiGG, VMH, KEGG or MetaCyc, so a group may be only a fragment of its pathway.

reaction | equation | compartment | EC | gene rule | PMID
rxn00527_c0: L-Tyrosine:2-oxoglutarate aminotransferase | 2-Oxoglutarate + L-Tyrosine <-> L-Glutamate + p-hydroxyphenylpyruvate | cytosol | 2.6.1.1, 2.6.1.5, 2.6.1.57 | MDA3822696.1 or MDA3823045.1 or MDA3823002.1 | -
rxn00966_c0: chorismate pyruvate-lyase (4-hydroxybenzoate-forming) | Chorismate -> 4-Hydroxybenzoate + Pyruvate | cytosol | 4.1.3.40 | - | -
rxn03893_c0: all-trans-octaprenyl-diphosphate:4-hydroxybenzoate 3-octaprenyltransferase | 4-Hydroxybenzoate + Farnesylfarnesylgeraniol -> 3-Octaprenyl-4-hydroxybenzoate + PPi + H+ | cytosol | 2.5.1.-, 2.5.1.39 | - | -
rxn01258_c0: Chorismate hydroxymutase | Chorismate -> Isochorismate | cytosol | 5.4.4.2, 5.4.99.6 | - | -
rxn11702_c0: 2-succinyl-5-enolpyruvyl-6-hydroxy-3-cyclohexene-1-carboxylate synthase | 2-Oxoglutarate + H+ + Isochorismate -> 2-Succinyl-5-enolpyruvyl-6-hydroxy-3-cyclohexene-1-carboxylate + CO2 | cytosol | 2.2.1.9 | MDA3821610.1 | -
rxn11703_c0: 2-succinyl-6-hydroxy-2,4-cyclohexadiene-1-carboxylate synthase | 2-Succinyl-5-enolpyruvyl-6-hydroxy-3-cyclohexene-1-carboxylate -> Pyruvate + SHCHC | cytosol | 4.2.99.20 | - | -
rxn02832_c0: (1R,6R)-6-hydroxy-2-succinylcyclohexa-2,4-diene-1-carboxylate hydrolyase (2-succinylbenzoate-forming) | SHCHC -> H2O + Succinylbenzoate | cytosol | 4.2.1.113 | MDA3822323.1 | -
rxn02831_c0: O-Succinylbenzoate:CoA ligase (AMP-forming) | Succinylbenzoate + ATP + CoA -> PPi + AMP + H+ + Succinylbenzoyl-CoA | cytosol | 6.2.1.26 | MDA3822322.1 | -
rxn05024_c0: 4-(2-carboxyphenyl)-4-oxobutanoyl-CoA dehydratase (cyclizing) | H+ + Succinylbenzoyl-CoA -> 1,4-Dihydroxy-2-naphthoyl-CoA + H2O | cytosol | 4.1.3.36 | MDA3821460.1 | -
rxn03396_c0: rxn03396 | 2-Octaprenyl-6-methoxyphenol + NADPH + O2 -> H2O + NADP + H+ + 2-Octaprenyl-6-methoxy-1,4-benzoquinone | cytosol | 1.14.13.- | - | -
rxn03397_c0 | 2-Octaprenyl-6-methoxy-1,4-benzoquinone + S-Adenosyl-L-methionine -> 2-Octaprenyl-3-methyl-6-methoxy-1,4-benzoquinone + S-Adenosyl-homocysteine + H+ | cytosol | 2.1.1.201 | - | -
rxn04139_c0: 2-Octaprenyl-3-methyl-6-methoxy-1,4-benzoquinone ,NADPH2:oxygen oxidoreductase | NADPH + O2 + H+ + 2-Octaprenyl-3-methyl-6-methoxy-1,4-benzoquinone -> 2-Octaprenyl-3-methyl-5-hydroxy-6-methoxy-1,4-benzoquinone + H2O + NADP | cytosol | 1.14.13.- | - | -